One subsystem of Generic genome-scale metabolic model of Homo sapiens (WalhoutLab/eFPA), a genome-scale metabolic model of Homo sapiens: 11 reactions and 15 genes.

- globotriaosylceramide + UDP-N-acetyl-D-galactosamine → globoside + H+ + UDP in the lysosome. Globotriaosylceramide 3-Beta-N-Acetylgalactosaminyltransferase (EC 2.4.1.79), encoded by B3GALNT1.
- LacCer pool + UDP-galactose → globotriaosylceramide + H+ + UDP in the cytosol. HMR_0801 (EC 2.4.1.228), encoded by A4GALT.
- globotriaosylceramide + H2O → galactose + LacCer pool in the cytosol. Alpha-Galactosidase (EC 3.2.1.22), encoded by GLA.
- globotriaosylceramide + UDP-N-acetyl-D-galactosamine → globoside + H+ + UDP in the cytosol. Globotriaosylceramide 3-Beta-N-Acetylgalactosaminyltransferase (EC 2.4.1.79), encoded by B3GALNT1.
- globoside + H2O → globotriaosylceramide + N-acetylgalactosamine in the cytosol. Beta-N-Acetylhexosaminidase (EC 3.2.1.52), encoded by HEXB or HEXD or HEXA.
- globoside + UDP-galactose → galactosylgloboside + H+ + UDP in the cytosol. HMR 0809 (EC 2.4.1.-), encoded by B3GALT5.
- CMP-N-acetylneuraminate + galactosylgloboside → CMP + monosialylgalactosylgloboside in the cytosol. Beta-Galactoside Alpha-2, 3-Sialyltransferase (EC 2.4.99.4), encoded by ST3GAL1 or ST3GAL4 or ST3GAL2.
- monosialylgalactosylgloboside + UDP-N-acetyl-D-galactosamine → H+ + UDP + V3(NeuAc)2-Gb5Cer in the cytosol. Alpha-N-Acetylneuraminate Alpha-2, 8-Sialyltransferase (EC 2.4.99.8), encoded by ST8SIA1.
- galactosylgloboside + GDP-L-fucose → GDP + globo-H + H+ in the cytosol. HMR_0813 (EC 2.4.1.69), encoded by FUT1 or FUT2.
- globoside + UDP-N-acetyl-D-galactosamine → H+ + IV3GalNAca-Gb4Cer + UDP in the cytosol. Globoside Alpha-N-Acetylgalactosaminyltransferase (EC 2.4.1.88), encoded by GBGT1.
- H2O + IV3GalNAca-Gb4Cer → globoside + N-acetylgalactosamine in the cytosol. Alpha-N-Acetylgalactosaminidase (EC 3.2.1.49), encoded by NAGA.

Subsystem: Glycosphingolipid biosynthesis-globo series